2013777.0 (lanl/friendlyNets): Folate biosynthesis
Organism: Firmicutes bacterium HGW-Firmicutes-16
5 reactions and 6 genes.
The model file names no subsystems; reactions are grouped by the subsystem or pathway that their identifiers have in BiGG, VMH, KEGG or MetaCyc, so a group may be only a fragment of its pathway.

- 2,5-Diaminopyrimidine nucleoside triphosphate <=> 2,5-Diamino-6-(5'-triphosphoryl-3',4'-trihydroxy-2'-oxopentyl)- amino-4-oxopyrimidine in the cytosol. 2,5-Diaminopyrimidine nucleoside triphosphate mutase (EC 3.5.4.16), encoded by PKM71612.1 or PKM73742.1.
- 2,5-Diamino-6-(5'-triphosphoryl-3',4'-trihydroxy-2'-oxopentyl)- amino-4-oxopyrimidine => 7,8-Dihydroneopterin 3'-triphosphate + H2O in the cytosol. 2-Amino-4-hydroxy-6-(erythro-1,2,3-trihydroxypropyl) dihydropteridine triphosphate hydrolase (EC 3.5.4.16), encoded by PKM73998.1.
- 3 H2O + 7,8-Dihydroneopterin 3'-triphosphate => Dihydroneopterin + 3 Phosphate + 3 H+ in the cytosol. 2-Amino-4-hydroxy-6-(erythro-1,2,3-trihydroxypropyl) dihydropteridine triphosphate phosphohydrolase (alkaline optimum) (EC 3.1.3.1), encoded by PKM72736.1 or PKM72932.1 or PKM72932.1.
- Dihydropteroate + ATP + L-Glutamate => Dihydrofolate + ADP + Phosphate + H+ in the cytosol. 7,8-dihydropteroate:L-glutamate ligase (ADP-forming) (EC 6.3.2.12, 6.3.2.17), encoded by PKM74344.1 and PKM74344.1.
- ATP + L-Glutamate + Tetrahydrofolate => THF-L-glutamate + ADP + Phosphate + H+ in the cytosol. Tetrahydrofolate:L-glutamate gamma-ligase (ADP-forming) (EC 6.3.2.17), encoded by PKM74344.1.

Genes: PKM73998.1, PKM71612.1, PKM73742.1, PKM72736.1, PKM72932.1, PKM74344.1